Aminoacyl-tRNA biosynthesis in Streptococcus pneumoniae serotype 2 (strain D39 / NCTC 7466)
Subsystem of Path2Models BMID000000140491, a genome-scale metabolic model of Streptococcus pneumoniae serotype 2 (strain D39 / NCTC 7466). It holds 25 reactions and 49 genes.
The model assigns no subsystems; reactions are grouped by the KEGG pathway of their KEGG reaction, so a group may be only a fragment of its pathway. Arrows are two-way because the pipeline did not curate directions.

1. 10-Formyltetrahydrofolate:L-methionyl-tRNA N-formyltransferase, EC 2.1.2.9
   (6S)-5,6,7,8-tetrahydrofolate + N-formylmethionyl-tRNA(fMet) ⇌ 10-formyltetrahydrofolate(2-) + Met-tRNA(Met)  (intracellular)
   Genes: SPD_1545
   KEGG R03940

2. L-Methionine:tRNAMet ligase (AMP-forming), EC 6.1.1.10
   H(+) + diphosphate(3-) + AMP + Met-tRNA(Met) ⇌ ATP + L-methionine zwitterion + tRNA(Met)  (intracellular)
   Genes: SPD_0689 or MetaCyc_GIX6_689_MONOMER
   KEGG R03659

3. L-Cysteine:tRNA(Cys) ligase (AMP-forming), EC 6.1.1.16
   H(+) + ATP + L-cysteine zwitterion + tRNA(Cys) ⇌ diphosphate(3-) + AMP + L-cysteinyl-tRNA(Cys)  (intracellular)
   Genes: SPD_0515 or MetaCyc_GIX6_515_MONOMER
   KEGG R03650

4. L-Isoleucine:tRNA(Ile) ligase (AMP-forming), EC 6.1.1.5
   H(+) + diphosphate(3-) + AMP + L-isoleucyl-tRNA(Ile) ⇌ L-isoleucine zwitterion + ATP + tRNA(Ile)  (intracellular)
   Genes: SPD_1472 or MetaCyc_GIX6_1472_MONOMER
   KEGG R03656

5. L-Asparagine:tRNA(Asn) ligase (AMP-forming), EC 6.1.1.22
   H(+) + diphosphate(3-) + AMP + Asn-tRNA(Asn) ⇌ L-asparagine zwitterion + ATP + tRNA(Asn)  (intracellular)
   Genes: SPD_1371 or MetaCyc_GIX6_1371_MONOMER
   KEGG R03648

6. L-Histidine:tRNA(His) ligase (AMP-forming), EC 6.1.1.21
   H(+) + diphosphate(3-) + AMP + L-histidyl-tRNA(His) ⇌ L-histidine zwitterion + ATP + tRNA(His)  (intracellular)
   Genes: SPD_1950 or MetaCyc_GIX6_1950_MONOMER
   KEGG R03655

7. L-Phenylalanine:tRNA(Ala) ligase (AMP-forming), EC 6.1.1.20
   H(+) + diphosphate(3-) + AMP + L-phenylalanyl-tRNA(Phe) ⇌ ATP + tRNA(Phe) + L-phenylalanine  (intracellular)
   Genes: SPD_0504 or SPD_0506 or MetaCyc_GIX6_504_MONOMER or MetaCyc_GIX6_506_MONOMER
   KEGG R03660

8. L-Arginine:tRNA(Arg) ligase (AMP-forming), EC 6.1.1.19
   2 H(+) + diphosphate(3-) + AMP + Arg-tRNA(Arg) ⇌ ATP + L-argininium(1+) + tRNA(Arg)  (intracellular)
   Genes: SPD_1905 or MetaCyc_GIX6_1905_MONOMER
   KEGG R03646

9. glycine:tRNA(Gly) ligase (AMP-forming), EC 6.1.1.14
   H(+) + diphosphate(3-) + AMP + glycyl-tRNA(Gly) ⇌ glycine + ATP + tRNA(Gly)  (intracellular)
   Genes: SPD_1304 or SPD_1305 or MetaCyc_GIX6_1304_MONOMER or MetaCyc_GIX6_1305_MONOMER
   KEGG R03654

10. L-Aspartate:tRNA(Asp) ligase (AMP-forming), EC 6.1.1.12, 6.1.1.23
   ATP + L-aspartate(1-) + tRNA(Asp) ⇌ diphosphate(3-) + AMP + L-aspartyl-tRNA(Asn)  (intracellular)
   Genes: SPD_1941 or MetaCyc_GIX6_1941_MONOMER
   KEGG R05577

11. Asp-tRNA(Asn):L-glutamine amido-ligase (ADP-forming), EC 6.3.5.6
   H2O + ATP + L-glutamine zwitterion + L-aspartyl-tRNA(Asn) ⇌ 2 H(+) + ADP + L-glutamate + Asn-tRNA(Asn) + phosphate  (intracellular)
   Genes: SPD_0396 or SPD_0397 or SPD_0398
   KEGG R04212

12. Glu-tRNA(Gln):L-glutamine amido-ligase(ADP-forming), EC 6.3.5.7
   H2O + ATP + L-glutamine zwitterion + L-glutamyl-tRNA(Glu) ⇌ 2 H(+) + ADP + L-glutamate + Gln-tRNA(Gln) + phosphate  (intracellular)
   Genes: SPD_0396 or SPD_0397 or SPD_0398 or MetaCyc_GIX6_396_MONOMER or MetaCyc_GIX6_397_MONOMER or MetaCyc_GIX6_398_MONOMER
   KEGG R03905

13. L-Glutamine:tRNA(Gln) ligase (AMP-forming), EC 6.1.1.18
   H(+) + diphosphate(3-) + AMP + Gln-tRNA(Gln) ⇌ ATP + L-glutamine zwitterion + tRNA(Gln)  (intracellular)
   KEGG R03652

14. L-Glutamate:tRNA(Gln) ligase (AMP-forming), EC 6.1.1.24
   H(+) + ATP + tRNA(Gln) + L-glutamate ⇌ diphosphate(3-) + AMP + L-glutamyl-tRNA(Glu)  (intracellular)
   Genes: SPD_1896 or MetaCyc_GIX6_1896_MONOMER
   KEGG R03651

15. L-glutamate:tRNA(Glu) ligase (AMP-forming), EC 6.1.1.17, 6.1.1.24
   ATP + L-glutamate + tRNA(Glu) ⇌ diphosphate(3-) + AMP + L-glutamyl-tRNA(Glu)  (intracellular)
   Genes: SPD_1896 or MetaCyc_GIX6_1896_MONOMER
   KEGG R05578

16. L-Serine:tRNA(Ser) ligase (AMP-forming), EC 6.1.1.11
   H(+) + diphosphate(3-) + AMP + L-seryl-tRNA(Ser) ⇌ ATP + L-serine + tRNA(Ser)  (intracellular)
   Genes: SPD_0375 or MetaCyc_GIX6_375_MONOMER
   KEGG R03662

17. L-serine:tRNASec ligase (AMP-forming), EC 6.1.1.11
   H(+) + ATP + L-serine + tRNA(Sec) ⇌ diphosphate(3-) + AMP + L-seryl-tRNA(Sec)  (intracellular)
   Genes: SPD_0375 or MetaCyc_GIX6_375_MONOMER
   KEGG R08218

18. L-Valine:tRNAVal ligase (AMP-forming), EC 6.1.1.9
   H(+) + diphosphate(3-) + AMP + L-valyl-tRNA(Val) ⇌ L-valine zwitterion + ATP + tRNA(Val)  (intracellular)
   Genes: SPD_0494 or MetaCyc_GIX6_494_MONOMER
   KEGG R03665

19. L-Alanine:tRNA(Ala) ligase (AMP-forming), EC 6.1.1.7
   H(+) + diphosphate(3-) + AMP + Ala-tRNA(Ala) ⇌ ATP + L-alanine zwitterion + tRNA(Ala)  (intracellular)
   Genes: SPD_1216 or MetaCyc_GIX6_1216_MONOMER
   KEGG R03038

20. L-Lysine:tRNALys ligase (AMP-forming), EC 6.1.1.6
   H(+) + ATP + L-lysinium(1+) + MNXM95609 ⇌ diphosphate(3-) + AMP + L-lysyl-tRNA(Lys)  (intracellular)
   Genes: SPD_0620 or MetaCyc_GIX6_620_MONOMER
   KEGG R03658

21. L-Leucine:tRNA(Leu) ligase (AMP-forming), EC 6.1.1.4
   H(+) + diphosphate(3-) + AMP + Leu-tRNA(Leu) ⇌ L-leucine zwitterion + ATP + tRNA(Leu)  (intracellular)
   Genes: SPD_0238 or MetaCyc_GIX6_238_MONOMER
   KEGG R03657

22. L-Threonine:tRNA(Thr) ligase (AMP-forming), EC 6.1.1.3
   H(+) + diphosphate(3-) + AMP + L-threonyl-tRNA(Thr) ⇌ L-threonine zwitterion + ATP + tRNA(Thr)  (intracellular)
   Genes: SPD_1444 or MetaCyc_GIX6_1444_MONOMER
   KEGG R03663

23. L-Tryptophan -tRNA(Trp) ligase (AMP-forming), EC 6.1.1.2
   H(+) + diphosphate(3-) + AMP + L-tryptophyl-tRNA(Trp) ⇌ ATP + tRNA(Trp) + L-tryptophan zwitterion  (intracellular)
   Genes: SPD_2056 or MetaCyc_GIX6_2056_MONOMER
   KEGG R03664

24. L-Tyrosine:tRNA(Tyr) ligase (AMP-forming), EC 6.1.1.1
   H(+) + diphosphate(3-) + AMP + L-tyrosyl-tRNA(Tyr) ⇌ ATP + L-tyrosine zwitterion + tRNA(Tyr)  (intracellular)
   Genes: SPD_1926 or MetaCyc_GIX6_1926_MONOMER
   KEGG R02918

25. L-proline:tRNA(Pro) ligase (AMP-forming), EC 6.1.1.15
   H(+) + diphosphate(3-) + AMP + L-prolyl-tRNA(Pro) ⇌ L-proline + ATP + tRNA(Pro)  (intracellular)
   Genes: SPD_0246 or MetaCyc_GIX6_246_MONOMER
   KEGG R03661